EMBL GEMs Clostridium botulinum BKT015925: Citric Acid Cycle
Organism: Clostridium botulinum BKT015925
7 reactions and 6 genes.
The model file names no subsystems; reactions are grouped by the subsystem or pathway that their identifiers have in BiGG, VMH, KEGG or MetaCyc, so a group may be only a fragment of its pathway.

1. Fumarase, EC 4.2.1.2
   Fumarate + H2O <-> L-Malate  (cytosol)
   Genes: WP_013724843.1 and WP_013724844.1

2. Malate dehydrogenase, EC 1.1.1.37
   L-Malate + NAD+ <-> H+ + NADH + Oxaloacetate  (cytosol)
   Genes: WP_013726170.1 or WP_013726790.1

3. Citrate synthase, EC 2.3.3.3
   Acetyl-CoA + H2O + Oxaloacetate -> Citrate + CoA + H+  (cytosol)
   Genes: WP_013726162.1

4. Aconitase, EC 4.2.1.3
   Citrate <-> Isocitrate  (cytosol)
   Genes: WP_013726083.1

5. Aconitase (half-reaction B, Isocitrate hydro-lyase), EC 4.2.1.3
   Cis-Aconitate + H2O <-> Isocitrate  (cytosol)
   Genes: WP_013726083.1

6. Aconitase (half-reaction A, Citrate hydro-lyase), EC 4.2.1.3
   Citrate <-> Cis-Aconitate + H2O  (cytosol)
   Genes: WP_013726083.1

7. Succinyl-CoA synthetase (ADP-forming), EC 6.2.1.5
   ATP + CoA + Succinate <-> ADP + Phosphate + Succinyl-CoA  (cytosol)